One subsystem of Staphylococcus_intermedius_ATCC_27335 (opencobra/cobratoolbox), a genome-scale metabolic model of Staphylococcus intermedius: 9 reactions and 8 genes.

- ATP + L-fucose → H+ + ADP + L-Fucose 1-phosphate in the cytosol. Fucokinase (EC 2.7.1.52), encoded by g.31991.CDS.651.
- ATP + D-Mannose → H+ + ADP + D-Mannose 6-phosphate in the cytosol. hexokinase (D-mannose:ATP) (EC 2.7.1.1, 2.7.1.7), no gene assigned.
- D-Mannose 6-phosphate ⇌ D-Fructose 6-phosphate in the cytosol. mannose-6-phosphate isomerase (EC 5.3.1.8), encoded by g.31991.CDS.1619.
- UTP + D-Fructose 6-phosphate → H+ + UDP + D-Fructose 1,6-bisphosphate in the cytosol. UTP:D-fructose-6-phosphate 1-phosphotransferase EC:2.7.1.11, encoded by g.31991.CDS.1170.
- D-glucose ⇌ D-Fructose in the cytosol. xylose isomerase (EC 5.3.1.5), encoded by g.31991.CDS.41.
- ATP + D-Fructose → H+ + ADP + D-Fructose 6-phosphate in the cytosol. hexokinase (D-fructose:ATP) (EC 2.7.1.1, 2.7.1.4), encoded by g.31991.CDS.1577.
- ATP + D-Fructose → H+ + ADP + D-Fructose 1-phosphate in the cytosol. ketohexokinase (EC 2.7.1.3), encoded by g.31991.CDS.1418.
- D-Fructose 1-phosphate ⇌ D-Glyceraldehyde + Dihydroxyacetone phosphate in the cytosol. D-Fructose 1-phosphate D-glyceraldehyde-3-phosphate-lyase (EC 4.1.2.13), encoded by g.31991.CDS.344.
- ATP + D-Glyceraldehyde → H+ + ADP + Glyceraldehyde 3-phosphate in the cytosol. triokinase (EC 2.7.1.28), encoded by g.31991.CDS.1396.

Genes: g.31991.CDS.344, g.31991.CDS.651, g.31991.CDS.1577, g.31991.CDS.1418, g.31991.CDS.1619, g.31991.CDS.1396, g.31991.CDS.41, g.31991.CDS.1170

Subsystem: Fructose and mannose metabolism